Microbial metabolism in diverse environments - Commensalibacter melissae AMU001
KEGG pathway coq01120
Organism: Commensalibacter melissae AMU001 (Prokaryotes > Bacteria > Alphaproteobacteria > Commensalibacter)
Derived from the reference map by orthology, which does not show that the pathway is active here.
Class: Pathway map

## Pentose phosphate pathway (Pentose phosphate cycle) (module M00004, complete in this genome)
1. beta-D-Glucose 6-phosphate <=> D-Glucono-1,5-lactone 6-phosphate. beta-D-Glucose 6-phosphate + NADP+ <=> D-Glucono-1,5-lactone 6-phosphate + NADPH + H+ (R02736, EC 1.1.1.363, 1.1.1.49). Catalysed by glucose-6-phosphate 1-dehydrogenase: zwf (D9V35_07305). Alternatively: beta-D-Glucose 6-phosphate + NAD+ <=> D-Glucono-1,5-lactone 6-phosphate + NADH + H+ (R10907, EC 1.1.1.363). Catalysed by glucose-6-phosphate 1-dehydrogenase: zwf.
2. D-Glucono-1,5-lactone 6-phosphate <=> 6-Phospho-D-gluconate. D-Glucono-1,5-lactone 6-phosphate + H2O <=> 6-Phospho-D-gluconate (R02035, EC 3.1.1.31). Catalysed by 6-phosphogluconolactonase: pgl (D9V35_00340).
3. 6-Phospho-D-gluconate <=> D-Ribulose 5-phosphate. 6-Phospho-D-gluconate + NADP+ <=> D-Ribulose 5-phosphate + CO2 + NADPH + H+ (R01528, EC 1.1.1.44). Catalysed by 6-phosphogluconate dehydrogenase: gnd (D9V35_00320). Alternatively: 6-Phospho-D-gluconate + NAD+ <=> D-Ribulose 5-phosphate + CO2 + NADH + H+ (R10221, EC 1.1.1.343). Catalysed by 6-phosphogluconate dehydrogenase: gnd.
4. D-Ribulose 5-phosphate <=> D-Xylulose 5-phosphate (R01529, EC 5.1.3.1). Catalysed by ribulose-phosphate 3-epimerase: D9V35_01905.
5. From the product of step 3: D-Ribulose 5-phosphate <=> D-Ribose 5-phosphate. D-Ribose 5-phosphate <=> D-Ribulose 5-phosphate (R01056, EC 5.3.1.6). Catalysed by ribose 5-phosphate isomerase A: rpiA (D9V35_00345); ribose 5-phosphate isomerase B: rpiB (D9V35_00265).
6. D-Ribose 5-phosphate + D-Xylulose 5-phosphate <=> Sedoheptulose 7-phosphate + D-Glyceraldehyde 3-phosphate. Sedoheptulose 7-phosphate + D-Glyceraldehyde 3-phosphate <=> D-Ribose 5-phosphate + D-Xylulose 5-phosphate (R01641, EC 2.2.1.1). Catalysed by transketolase: tkt (D9V35_00310).
7. Sedoheptulose 7-phosphate + D-Glyceraldehyde 3-phosphate <=> D-Erythrose 4-phosphate + D-Fructose 6-phosphate (R08575, EC 2.2.1.2). Catalysed by transaldolase / glucose-6-phosphate isomerase: D9V35_00315.
8. D-Erythrose 4-phosphate + D-Xylulose 5-phosphate <=> D-Fructose 6-phosphate + D-Glyceraldehyde 3-phosphate. D-Fructose 6-phosphate + D-Glyceraldehyde 3-phosphate <=> D-Erythrose 4-phosphate + D-Xylulose 5-phosphate (R01067, EC 2.2.1.1). Catalysed by transketolase: tkt.
9. D-Fructose 6-phosphate <=> alpha-D-Glucose 6-phosphate. alpha-D-Glucose 6-phosphate <=> D-Fructose 6-phosphate (R13199, EC 5.3.1.9). Catalysed by transaldolase / glucose-6-phosphate isomerase: D9V35_00315.
10. alpha-D-Glucose 6-phosphate <=> beta-D-Glucose 6-phosphate (R02739, EC 5.1.3.15, 5.3.1.9). Catalysed by glucose-6-phosphate 1-epimerase: D9V35_00955; transaldolase / glucose-6-phosphate isomerase: D9V35_00315.

## Phosphate acetyltransferase-acetate kinase pathway, acetyl-CoA => acetate (module M00579, complete in this genome)
1. Acetyl-CoA <=> Acetyl phosphate. Acetyl-CoA + Orthophosphate <=> CoA + Acetyl phosphate (R00230, EC 2.3.1.8). Catalysed by phosphate acetyltransferase: D9V35_02560.
2. Acetyl phosphate <=> Acetate. ATP + Acetate <=> ADP + Acetyl phosphate (R00315, EC 2.7.2.1). Catalysed by acetate kinase: D9V35_04710.

## Reductive pentose phosphate cycle (Calvin cycle) (module M00165, partly present)
1. CO2 + D-Ribulose 1,5-bisphosphate <=> 3-Phospho-D-glycerate. Reaction R00024. No gene is listed for this step.
2. 3-Phospho-D-glycerate <=> 3-Phospho-D-glyceroyl phosphate. ATP + 3-Phospho-D-glycerate <=> ADP + 3-Phospho-D-glyceroyl phosphate (R01512, EC 2.7.2.3). Catalysed by phosphoglycerate kinase: D9V35_07545.
3. 3-Phospho-D-glyceroyl phosphate <=> D-Glyceraldehyde 3-phosphate. D-Glyceraldehyde 3-phosphate + Orthophosphate + NAD+ <=> 3-Phospho-D-glyceroyl phosphate + NADH + H+ (R01061, EC 1.2.1.12). Catalysed by glyceraldehyde 3-phosphate dehydrogenase (phosphorylating): gap (D9V35_07540).
4. D-Glyceraldehyde 3-phosphate <=> Glycerone phosphate (R01015, EC 5.3.1.1). Catalysed by triosephosphate isomerase (TIM): D9V35_04875.
5. D-Glyceraldehyde 3-phosphate + Glycerone phosphate <=> D-Fructose 1,6-bisphosphate. D-Fructose 1,6-bisphosphate <=> Glycerone phosphate + D-Glyceraldehyde 3-phosphate (R01068, EC 4.1.2.13). Catalysed by fructose-bisphosphate aldolase, class I: D9V35_03460.
6. D-Fructose 1,6-bisphosphate <=> D-Fructose 6-phosphate. D-Fructose 1,6-bisphosphate + H2O <=> D-Fructose 6-phosphate + Orthophosphate (R00762, EC 3.1.3.11). Catalysed by fructose-1,6-bisphosphatase II / sedoheptulose-1,7-bisphosphatase: glpX (D9V35_00915).
7. D-Fructose 6-phosphate + D-Glyceraldehyde 3-phosphate <=> D-Erythrose 4-phosphate + D-Xylulose 5-phosphate. Reaction R01067 (tkt), as in step 8 of module M00004.
8. D-Erythrose 4-phosphate + Glycerone phosphate <=> Sedoheptulose 1,7-bisphosphate. Sedoheptulose 1,7-bisphosphate <=> Glycerone phosphate + D-Erythrose 4-phosphate (R01829, EC 4.1.2.13). Catalysed by fructose-bisphosphate aldolase, class I: D9V35_03460.
9. From the product of step 7: D-Erythrose 4-phosphate + D-Fructose 6-phosphate <=> Sedoheptulose 7-phosphate + D-Glyceraldehyde 3-phosphate. Reaction R08575 (D9V35_00315), as in step 7 of module M00004.
10. From the product of step 8: Sedoheptulose 1,7-bisphosphate <=> Sedoheptulose 7-phosphate. Sedoheptulose 1,7-bisphosphate + H2O <=> Sedoheptulose 7-phosphate + Orthophosphate (R01845, EC 3.1.3.11, 3.1.3.37). Catalysed by fructose-1,6-bisphosphatase II / sedoheptulose-1,7-bisphosphatase: glpX.
11. Sedoheptulose 7-phosphate + D-Glyceraldehyde 3-phosphate <=> D-Ribose 5-phosphate + D-Xylulose 5-phosphate. Reaction R01641 (tkt), as in step 6 of module M00004.
12. D-Ribose 5-phosphate <=> D-Ribulose 5-phosphate. Reaction R01056 (rpiA, rpiB), as in step 5 of module M00004.
13. From the product of step 11: D-Xylulose 5-phosphate <=> D-Ribulose 5-phosphate. Reaction R01529 (D9V35_01905), as in step 4 of module M00004.
14. D-Ribulose 5-phosphate <=> D-Ribulose 1,5-bisphosphate. Reaction R01523. No gene is listed for this step.

## C4-dicarboxylic acid cycle, phosphoenolpyruvate carboxykinase type (module M00170, partly present)
1. Phosphoenolpyruvate <=> Oxaloacetate. Orthophosphate + Oxaloacetate <=> H2O + Phosphoenolpyruvate + CO2 (R00345, EC 4.1.1.31). Catalysed by phosphoenolpyruvate carboxylase: D9V35_04115.
2. Oxaloacetate <=> L-Aspartate. Reaction R00355. No gene is listed for this step.
3. L-Aspartate <=> Oxaloacetate. Reaction R00355. No gene is listed for this step.
4. Oxaloacetate <=> Phosphoenolpyruvate. ATP + Oxaloacetate <=> ADP + Phosphoenolpyruvate + CO2 (R00341, EC 4.1.1.49). Catalysed by phosphoenolpyruvate carboxykinase (ATP): D9V35_02175.

## Dissimilatory nitrate reduction, nitrate => ammonia (module M00530, partly present)
1. Nitrate <=> Nitrite. Nitrite + Acceptor + H2O <=> Nitrate + Reduced acceptor (R00798, EC 1.7.99.-). Catalysed by nitrate reductase / nitrite oxidoreductase, alpha subunit: D9V35_08675; nitrate reductase / nitrite oxidoreductase, beta subunit: narH (D9V35_08670); nitrate reductase gamma subunit: narI (D9V35_08660). Alternatively: Nitrate + Hydroquinone <=> Nitrite + Quinone + H2O (R09497, EC 1.7.5.1). Catalysed by nitrate reductase / nitrite oxidoreductase, alpha subunit: D9V35_08675; nitrate reductase / nitrite oxidoreductase, beta subunit: narH; nitrate reductase gamma subunit: narI.
2. Nitrite <=> Ammonia. Reaction R00787 or R05712. No gene is listed for this step.

## Further reactions
* Acetyl-CoA <=> Malonyl-CoA. ATP + Acetyl-CoA + HCO3- <=> ADP + Orthophosphate + Malonyl-CoA (R00742, EC 6.4.1.2). Catalysed by acetyl-CoA carboxylase, biotin carboxylase subunit: accC (D9V35_00145); acetyl-CoA carboxylase carboxyl transferase subunit alpha: D9V35_06465; acetyl-CoA carboxylase carboxyl transferase subunit beta: D9V35_08770; acetyl-CoA carboxylase biotin carboxyl carrier protein: accB (D9V35_00140).
* Succinate <=> Fumarate. Quinone + Succinate <=> Hydroquinone + Fumarate (R02164, EC 1.3.5.1). Catalysed by succinate dehydrogenase flavoprotein subunit: D9V35_08325; succinate dehydrogenase iron-sulfur subunit: D9V35_08330; succinate dehydrogenase cytochrome b subunit: sdhC (D9V35_08315); succinate dehydrogenase membrane anchor subunit: sdhD (D9V35_08320).
* Fumarate <=> (S)-Malate. (S)-Malate <=> Fumarate + H2O (R01082, EC 4.2.1.2). Catalysed by fumarate hydratase, class II: fumC (D9V35_06255).
* Acetyl-CoA <=> Pyruvate. 2 Reduced ferredoxin + Acetyl-CoA + CO2 + 2 H+ <=> 2 Oxidized ferredoxin + Pyruvate + CoA (R01196, EC 1.2.7.1). Catalysed by pyruvate-ferredoxin/flavodoxin oxidoreductase: nifJ (D9V35_00330).
* Acetyl-CoA <=> Pyruvate. Pyruvate + CoA + Oxidized flavodoxin <=> Acetyl-CoA + CO2 + Reduced flavodoxin (R10866, EC 1.2.8.1). Catalysed by pyruvate-ferredoxin/flavodoxin oxidoreductase: nifJ.
* Isocitrate <=> cis-Aconitate. Isocitrate <=> cis-Aconitate + H2O (R01900, EC 4.2.1.3). Catalysed by aconitate hydratase A / 2-methylisocitrate dehydratase: acnA (D9V35_08480).
* cis-Aconitate <=> Citrate. Citrate <=> cis-Aconitate + H2O (R01325, EC 4.2.1.3). Catalysed by aconitate hydratase A / 2-methylisocitrate dehydratase: acnA.
* Oxaloacetate + Acetyl-CoA <=> Citrate. Citrate + CoA <=> Acetyl-CoA + H2O + Oxaloacetate (R00351, EC 2.3.3.1). Catalysed by citrate synthase: gltA (D9V35_07165).
* 2-Oxoglutarate <=> L-Glutamate. L-Glutamate + NADP+ + H2O <=> 2-Oxoglutarate + Ammonia + NADPH + H+ (R00248, EC 1.4.1.13). Catalysed by glutamate synthase (NADPH) large chain: D9V35_03885; glutamate synthase (NADPH) small chain: D9V35_03880.
* 5-Oxopentanoate <=> Glutarate. 5-Oxopentanoate + NAD+ + H2O <=> Glutarate + NADH + H+ (R02401, EC 1.2.1.20). Catalysed by succinate-semialdehyde dehydrogenase / glutarate-semialdehyde dehydrogenase: D9V35_00515, D9V35_05180.
* Glycine <=> L-Serine. 5,10-Methylenetetrahydrofolate + Glycine + H2O <=> Tetrahydrofolate + L-Serine (R00945, EC 2.1.2.1). Catalysed by glycine hydroxymethyltransferase: D9V35_04390.
* 2-Phospho-D-glycerate <=> Phosphoenolpyruvate. 2-Phospho-D-glycerate <=> Phosphoenolpyruvate + H2O (R00658, EC 4.2.1.11). Catalysed by enolase 1/2/3: D9V35_04900.
* 10-Formyltetrahydrofolate <=> 5,10-Methenyltetrahydrofolate. 5,10-Methenyltetrahydrofolate + H2O <=> 10-Formyltetrahydrofolate + H+ (R01655, EC 3.5.4.9). Catalysed by methylenetetrahydrofolate dehydrogenase (NADP+) / methenyltetrahydrofolate cyclohydrolase: folD (D9V35_08180).
* 5,10-Methenyltetrahydrofolate <=> 5,10-Methylenetetrahydrofolate. 5,10-Methylenetetrahydrofolate + NADP+ <=> 5,10-Methenyltetrahydrofolate + NADPH (R01220, EC 1.5.1.5). Catalysed by methylenetetrahydrofolate dehydrogenase (NADP+) / methenyltetrahydrofolate cyclohydrolase: folD.
* L-Aspartate <=> 4-Phospho-L-aspartate. ATP + L-Aspartate <=> ADP + 4-Phospho-L-aspartate (R00480, EC 2.7.2.4). Catalysed by aspartate kinase: D9V35_00770.
* 4-Phospho-L-aspartate <=> L-Aspartate 4-semialdehyde. L-Aspartate 4-semialdehyde + Orthophosphate + NADP+ <=> 4-Phospho-L-aspartate + NADPH + H+ (R02291, EC 1.2.1.11). Catalysed by aspartate-semialdehyde dehydrogenase: D9V35_08310.
* (S)-Malate <=> Pyruvate + CO2. (S)-Malate + NADP+ <=> Pyruvate + CO2 + NADPH + H+ (R00216, EC 1.1.1.40). Catalysed by malate dehydrogenase (oxaloacetate-decarboxylating)(NADP+): D9V35_00675.
* Sulfate <=> Adenylyl sulfate. ATP + Sulfate <=> Diphosphate + Adenylyl sulfate (R00529, EC 2.7.7.4). Catalysed by sulfate adenylyltransferase subunit 1: D9V35_00400; sulfate adenylyltransferase subunit 2: cysD (D9V35_00405).
* 3'-Phosphoadenylyl sulfate <=> Sulfite. Thioredoxin + 3'-Phosphoadenylyl sulfate <=> Thioredoxin disulfide + Sulfite + Adenosine 3',5'-bisphosphate (R02021, EC 1.8.4.8). Catalysed by phosphoadenosine phosphosulfate reductase: D9V35_00410.
* Sulfite <=> Hydrogen sulfide. Hydrogen sulfide + 3 NADP+ + 3 H2O <=> Sulfite + 3 NADPH + 3 H+ (R00858, EC 1.8.1.2). Catalysed by sulfite reductase (NADPH) hemoprotein beta-component: D9V35_00050.
* (Z)-But-2-ene-1,2,3-tricarboxylate <=> (2S,3R)-3-Hydroxybutane-1,2,3-tricarboxylate. (2S,3R)-3-Hydroxybutane-1,2,3-tricarboxylate <=> (Z)-But-2-ene-1,2,3-tricarboxylate + H2O (R04425, EC 4.2.1.99). Catalysed by aconitate hydratase A / 2-methylisocitrate dehydratase: acnA.
* (S)-Malate <=> Oxaloacetate. (S)-Malate + Quinone <=> Oxaloacetate + Hydroquinone (R00361, EC 1.1.5.4). Catalysed by malate dehydrogenase (quinone): mqo (D9V35_03610).
* Nitric oxide <=> Nitrous oxide. 2 Nitric oxide + 2 Ferrocytochrome c + 2 H+ <=> Nitrous oxide + 2 Ferricytochrome c + H2O (R00294, EC 1.7.2.5). Catalysed by nitric oxide reductase subunit B: D9V35_00885.
* Succinate <=> Succinyl-CoA. Succinyl-CoA + Acetate <=> Acetyl-CoA + Succinate (R10343, EC 2.8.3.18). Catalysed by succinyl-CoA:acetate CoA-transferase: D9V35_07150.
* Pyruvate <=> Phosphoenolpyruvate. ATP + Pyruvate <=> ADP + Phosphoenolpyruvate (R00200, EC 2.7.1.40). Catalysed by pyruvate kinase: pyk (D9V35_08265).
* Pyruvate <=> Acetyl-CoA. Pyruvate + CoA + NAD+ <=> Acetyl-CoA + CO2 + NADH + H+ (R00209, EC 1.2.1.104). Catalysed by dihydrolipoyl dehydrogenase: D9V35_08290.
* Succinate semialdehyde <=> Succinate. Succinate semialdehyde + NAD+ + H2O <=> Succinate + NADH + H+ (R00713, EC 1.2.1.16). Catalysed by succinate-semialdehyde dehydrogenase / glutarate-semialdehyde dehydrogenase: D9V35_00515, D9V35_05180.
* Succinate semialdehyde <=> Succinate. Succinate semialdehyde + NADP+ + H2O <=> Succinate + NADPH + H+ (R00714, EC 1.2.1.16, 1.2.1.79). Catalysed by succinate-semialdehyde dehydrogenase / glutarate-semialdehyde dehydrogenase: D9V35_00515, D9V35_05180.
* L-Glutamate <=> L-Glutamine. 2 L-Glutamate + NADP+ <=> L-Glutamine + 2-Oxoglutarate + NADPH + H+ (R00114, EC 1.4.1.13). Catalysed by glutamate synthase (NADPH) large chain: D9V35_03885; glutamate synthase (NADPH) small chain: D9V35_03880.
* 2-Oxoglutarate <=> Succinyl-CoA. 2-Oxoglutarate + CoA + NAD+ <=> Succinyl-CoA + CO2 + NADH + H+ (R08549, EC 1.2.1.105). Catalysed by 2-oxoglutarate dehydrogenase E1 component: D9V35_08300; dihydrolipoyl dehydrogenase: D9V35_08290; 2-oxoglutarate dehydrogenase E2 component (dihydrolipoamide succinyltransferase): odhB (D9V35_08295).
* L-Glutamate <=> L-Glutamyl-tRNA(Glu). tRNA(Glu) + L-Glutamate + ATP <=> L-Glutamyl-tRNA(Glu) + Diphosphate + AMP (R05578, EC 6.1.1.17). Catalysed by glutamyl-tRNA synthetase: D9V35_06075, D9V35_06190.
* 5-Aminolevulinate <=> Porphobilinogen. 2 5-Aminolevulinate <=> Porphobilinogen + 2 H2O (R00036, EC 4.2.1.24). Catalysed by porphobilinogen synthase: hemB (D9V35_04380).
* Porphobilinogen <=> Hydroxymethylbilane. 4 Porphobilinogen + H2O <=> Hydroxymethylbilane + 4 Ammonia (R00084, EC 2.5.1.61). Catalysed by hydroxymethylbilane synthase: D9V35_05885.
* Hydroxymethylbilane <=> Uroporphyrinogen III. Hydroxymethylbilane <=> Uroporphyrinogen III + H2O (R03165, EC 4.2.1.75). Catalysed by uroporphyrinogen-III synthase: D9V35_05880.
* Uroporphyrinogen III <=> Precorrin 2. 2 S-Adenosyl-L-methionine + Uroporphyrinogen III <=> 2 S-Adenosyl-L-homocysteine + Precorrin 2 (R03194, EC 2.1.1.107). Catalysed by uroporphyrin-III C-methyltransferase / precorrin-2 dehydrogenase / sirohydrochlorin ferrochelatase: cobA (D9V35_02945).
* Precorrin 2 <=> Sirohydrochlorin. Precorrin 2 + NAD+ <=> Sirohydrochlorin + NADH + H+ (R03947, EC 1.3.1.76). Catalysed by uroporphyrin-III C-methyltransferase / precorrin-2 dehydrogenase / sirohydrochlorin ferrochelatase: cobA.
* Isocitrate <=> 2-Oxoglutarate. Isocitrate + NAD+ <=> 2-Oxoglutarate + CO2 + NADH + H+ (R00709, EC 1.1.1.41). Catalysed by isocitrate dehydrogenase (NAD+): D9V35_05085.
* 3-Phospho-D-glycerate <=> 3-Phosphonooxypyruvate. 3-Phospho-D-glycerate + NAD+ <=> 3-Phosphonooxypyruvate + NADH + H+ (R01513, EC 1.1.1.95). Catalysed by D-3-phosphoglycerate dehydrogenase / 2-oxoglutarate reductase: D9V35_04745.
* D-Fructose 6-phosphate <=> D-Erythrose 4-phosphate. D-Fructose 6-phosphate + Orthophosphate <=> Acetyl phosphate + D-Erythrose 4-phosphate + H2O (R00761, EC 4.1.2.22). Catalysed by xylulose-5-phosphate/fructose-6-phosphate phosphoketolase: D9V35_04705.
* D-Ribose 5-phosphate <=> 5-Phospho-alpha-D-ribose 1-diphosphate. ATP + D-Ribose 5-phosphate <=> AMP + 5-Phospho-alpha-D-ribose 1-diphosphate (R01049, EC 2.7.6.1). Catalysed by ribose-phosphate pyrophosphokinase: D9V35_01035.
* L-Serine <=> O-Acetyl-L-serine. L-Serine + Acetyl-CoA <=> O-Acetyl-L-serine + CoA (R00586, EC 2.3.1.30). Catalysed by serine O-acetyltransferase: cysE (D9V35_02205).
* Hydrogen sulfide + O-Acetyl-L-serine <=> Acetate + L-Cysteine. O-Acetyl-L-serine + Hydrogen sulfide <=> L-Cysteine + Acetate (R00897, EC 2.5.1.47). Catalysed by cysteine synthase: cysK (D9V35_06230).
* L-Serine <=> 5,10-Methylenetetrahydromethanopterin. L-Serine + 5,6,7,8-Tetrahydromethanopterin <=> 5,10-Methylenetetrahydromethanopterin + Glycine + H2O (R09099, EC 2.1.2.1). Catalysed by glycine hydroxymethyltransferase: D9V35_04390.
* 2-Phospho-D-glycerate <=> 3-Phospho-D-glycerate (R01518, EC 5.4.2.12). Catalysed by 2,3-bisphosphoglycerate-independent phosphoglycerate mutase: D9V35_06805.
* alpha-D-Glucose 6-phosphate <=> beta-D-Fructose 6-phosphate (R02740, EC 5.3.1.9). Catalysed by transaldolase / glucose-6-phosphate isomerase: D9V35_00315.
* S-(Hydroxymethyl)glutathione <=> S-Formylglutathione. S-(Hydroxymethyl)glutathione + NAD+ <=> S-Formylglutathione + NADH + H+ (R06983, EC 1.1.1.284). Catalysed by S-(hydroxymethyl)glutathione dehydrogenase / alcohol dehydrogenase: D9V35_00370.
* S-Formylglutathione <=> Formate. S-Formylglutathione + H2O <=> Formate + Glutathione (R00527, EC 3.1.2.12). Catalysed by S-formylglutathione hydrolase: fghA (D9V35_00375).
* D-Gluconic acid <=> 6-Phospho-D-gluconate. ATP + D-Gluconic acid <=> ADP + 6-Phospho-D-gluconate (R01737, EC 2.7.1.12). Catalysed by gluconokinase: D9V35_00350.
* L-Aspartate 4-semialdehyde <=> (2S,4S)-4-Hydroxy-2,3,4,5-tetrahydrodipicolinate. L-Aspartate 4-semialdehyde + Pyruvate <=> (2S,4S)-4-Hydroxy-2,3,4,5-tetrahydrodipicolinate + H2O (R10147, EC 4.3.3.7). Catalysed by 4-hydroxy-tetrahydrodipicolinate synthase: D9V35_04720.
* L-2,4-Diaminobutanoate <=> 1,3-Diaminopropane. L-2,4-Diaminobutanoate <=> 1,3-Diaminopropane + CO2 (R07650, EC 4.1.1.86). Catalysed by L-2,4-diaminobutyrate decarboxylase: D9V35_03545.
* Ammonia <=> L-Glutamine. ATP + L-Glutamate + Ammonia <=> ADP + Orthophosphate + L-Glutamine (R00253, EC 6.3.1.2). Catalysed by glutamine synthetase: glnA (D9V35_03530).
* 3'-Phosphoadenylyl sulfate <=> Adenylyl sulfate. 3'-Phosphoadenylyl sulfate + H2O <=> Adenylyl sulfate + Orthophosphate (R00508, EC 3.1.3.7). Catalysed by 3'(2'), 5'-bisphosphate nucleotidase: cysQ (D9V35_06690).
* O-Succinyl-L-homoserine + Hydrogen sulfide <=> L-Homocysteine + Succinate (R01288, EC 2.5.1.-). Catalysed by O-succinylhomoserine sulfhydrylase: D9V35_00090.
* D-Glucose 1-phosphate <=> UDP-glucose. UTP + D-Glucose 1-phosphate <=> Diphosphate + UDP-glucose (R00289, EC 2.7.7.9). Catalysed by UTP--glucose-1-phosphate uridylyltransferase: galU (D9V35_00685).
* UDP-glucose <=> UDP-glucuronate. UDP-glucose + H2O + 2 NAD+ <=> UDP-glucuronate + 2 NADH + 2 H+ (R00286, EC 1.1.1.22). Catalysed by UDPglucose 6-dehydrogenase: D9V35_00525.
* O-Phospho-L-serine <=> L-Serine. O-Phospho-L-serine + H2O <=> L-Serine + Orthophosphate (R00582, EC 3.1.3.3). Catalysed by phosphoserine phosphatase: serB (D9V35_03685).
* (R)-Lactate <=> Pyruvate. (R)-Lactate + NAD+ <=> Pyruvate + NADH + H+ (R00704, EC 1.1.1.28). Catalysed by D-lactate dehydrogenase (quinone): D9V35_03250.
* Ethanol <=> Acetaldehyde. Ethanol + NAD+ <=> Acetaldehyde + NADH + H+ (R00754, EC 1.1.1.1). Catalysed by S-(hydroxymethyl)glutathione dehydrogenase / alcohol dehydrogenase: D9V35_00370; alcohol dehydrogenase: D9V35_07435.
* D-Fructose 1-phosphate <=> Glycerone phosphate. D-Fructose 1-phosphate <=> Glycerone phosphate + D-Glyceraldehyde (R02568, EC 4.1.2.13). Catalysed by fructose-bisphosphate aldolase, class I: D9V35_03460.
* alpha-D-Glucose <=> beta-D-Glucose (R01602, EC 5.1.3.3). Catalysed by aldose 1-epimerase: D9V35_05980.
* beta-D-Glucose <=> beta-D-Glucose 6-phosphate. ATP + beta-D-Glucose <=> ADP + beta-D-Glucose 6-phosphate (R01600, EC 2.7.1.2). Catalysed by glucokinase: glk (D9V35_01235).
* alpha-D-Glucose <=> alpha-D-Glucose 6-phosphate. ATP + alpha-D-Glucose <=> ADP + alpha-D-Glucose 6-phosphate (R01786, EC 2.7.1.2). Catalysed by glucokinase: glk.
* myo-Inositol <=> 2,4,6/3,5-Pentahydroxycyclohexanone. myo-Inositol + NAD+ <=> 2,4,6/3,5-Pentahydroxycyclohexanone + NADH + H+ (R01183, EC 1.1.1.18). Catalysed by myo-inositol 2-dehydrogenase / D-chiro-inositol 1-dehydrogenase: D9V35_00255.
* Pyridoxine <=> Pyridoxal. Pyridoxine + NADP+ <=> Pyridoxal + NADPH + H+ (R01708, EC 1.1.1.65). Catalysed by pyridoxine 4-dehydrogenase: D9V35_02445.
* L-Homoserine <=> O-Phospho-L-homoserine. ATP + L-Homoserine <=> ADP + O-Phospho-L-homoserine (R01771, EC 2.7.1.39). Catalysed by homoserine kinase type II: D9V35_07135.
* O-Phospho-L-homoserine <=> L-Threonine. O-Phospho-L-homoserine + H2O <=> L-Threonine + Orthophosphate (R01466, EC 4.2.3.1). Catalysed by threonine synthase: D9V35_05930.
* L-Homoserine <=> L-Aspartate 4-semialdehyde. L-Homoserine + NAD+ <=> L-Aspartate 4-semialdehyde + NADH + H+ (R01773, EC 1.1.1.3). Catalysed by homoserine dehydrogenase: D9V35_00920.
* L-Homoserine <=> L-Aspartate 4-semialdehyde. L-Homoserine + NADP+ <=> L-Aspartate 4-semialdehyde + NADPH + H+ (R01775, EC 1.1.1.3). Catalysed by homoserine dehydrogenase: D9V35_00920.
* L-Homoserine <=> O-Succinyl-L-homoserine. Succinyl-CoA + L-Homoserine <=> CoA + O-Succinyl-L-homoserine (R01777, EC 2.3.1.46). Catalysed by homoserine O-acetyltransferase/O-succinyltransferase: D9V35_00115.
* 4-Hydroxyphenylacetate <=> 3,4-Dihydroxyphenylacetate. 4-Hydroxyphenylacetate + Oxygen + NADH + H+ <=> 3,4-Dihydroxyphenylacetate + NAD+ + H2O (R02698, EC 1.14.14.9). Catalysed by flavin reductase (NADH): hpaC (D9V35_02155).
* N-Succinyl-LL-2,6-diaminoheptanedioate <=> LL-2,6-Diaminoheptanedioate. N-Succinyl-LL-2,6-diaminoheptanedioate + H2O <=> Succinate + LL-2,6-Diaminoheptanedioate (R02734, EC 3.5.1.18). Catalysed by succinyl-diaminopimelate desuccinylase: D9V35_05495.
* LL-2,6-Diaminoheptanedioate <=> meso-2,6-Diaminoheptanedioate (R02735, EC 5.1.1.7). Catalysed by diaminopimelate epimerase: D9V35_07575.
* meso-2,6-Diaminoheptanedioate <=> L-Lysine. meso-2,6-Diaminoheptanedioate <=> L-Lysine + CO2 (R00451, EC 4.1.1.20). Catalysed by diaminopimelate decarboxylase: lysA (D9V35_05415).
* D-Allose 6-phosphate <=> D-Allulose 6-phosphate (R09030, EC 5.3.1.6). Catalysed by ribose 5-phosphate isomerase B: rpiB.
* O-Phospho-L-serine <=> 3-Phosphonooxypyruvate. O-Phospho-L-serine + 2-Oxoglutarate <=> 3-Phosphonooxypyruvate + L-Glutamate (R04173, EC 2.6.1.52). Catalysed by phosphoserine aminotransferase: D9V35_01415.
* 2,3,4,5-Tetrahydrodipicolinate <=> (2S,4S)-4-Hydroxy-2,3,4,5-tetrahydrodipicolinate. 2,3,4,5-Tetrahydrodipicolinate + NAD+ + H2O <=> (2S,4S)-4-Hydroxy-2,3,4,5-tetrahydrodipicolinate + NADH + H+ (R04198, EC 1.17.1.8). Catalysed by 4-hydroxy-tetrahydrodipicolinate reductase: D9V35_08990.
* 2,3,4,5-Tetrahydrodipicolinate <=> (2S,4S)-4-Hydroxy-2,3,4,5-tetrahydrodipicolinate. 2,3,4,5-Tetrahydrodipicolinate + NADP+ + H2O <=> (2S,4S)-4-Hydroxy-2,3,4,5-tetrahydrodipicolinate + NADPH + H+ (R04199, EC 1.17.1.8). Catalysed by 4-hydroxy-tetrahydrodipicolinate reductase: D9V35_08990.
* Protoanemonin <=> cis-Acetylacrylate. Protoanemonin + H2O <=> cis-Acetylacrylate (R05510, EC 3.1.1.45). Catalysed by carboxymethylenebutenolidase: D9V35_08515.
* 2,3,4,5-Tetrahydrodipicolinate <=> N-Succinyl-2-L-amino-6-oxoheptanedioate. Succinyl-CoA + 2,3,4,5-Tetrahydrodipicolinate + H2O <=> CoA + N-Succinyl-2-L-amino-6-oxoheptanedioate (R04365, EC 2.3.1.117). Catalysed by 2,3,4,5-tetrahydropyridine-2,6-dicarboxylate N-succinyltransferase: dapD (D9V35_05500).
* N-Succinyl-LL-2,6-diaminoheptanedioate <=> N-Succinyl-2-L-amino-6-oxoheptanedioate. N-Succinyl-LL-2,6-diaminoheptanedioate + 2-Oxoglutarate <=> N-Succinyl-2-L-amino-6-oxoheptanedioate + L-Glutamate (R04475, EC 2.6.1.17). Catalysed by acetylornithine/N-succinyldiaminopimelate aminotransferase: D9V35_06305.
* cis-4-Carboxymethylenebut-2-en-4-olide <=> 2-Maleylacetate. cis-4-Carboxymethylenebut-2-en-4-olide + H2O <=> 2-Maleylacetate (R03893, EC 3.1.1.45). Catalysed by carboxymethylenebutenolidase: D9V35_08515.
* trans-3-Chloro-2-propene-1-ol <=> trans-3-Chloroallyl aldehyde. trans-3-Chloro-2-propene-1-ol + NAD+ <=> trans-3-Chloroallyl aldehyde + NADH + H+ (R05233, EC 1.1.1.1). Catalysed by S-(hydroxymethyl)glutathione dehydrogenase / alcohol dehydrogenase: D9V35_00370; alcohol dehydrogenase: D9V35_07435.
* cis-3-Chloro-2-propene-1-ol <=> cis-3-Chloroallyl aldehyde. cis-3-Chloro-2-propene-1-ol + NAD+ <=> cis-3-Chloroallyl aldehyde + NADH + H+ (R05234, EC 1.1.1.1). Catalysed by S-(hydroxymethyl)glutathione dehydrogenase / alcohol dehydrogenase: D9V35_00370; alcohol dehydrogenase: D9V35_07435.
* cis-2-Chloro-4-carboxymethylenebut-2-en-1,4-olide <=> 2-Chloromaleylacetate. cis-2-Chloro-4-carboxymethylenebut-2-en-1,4-olide + H2O <=> 2-Chloromaleylacetate (R05511, EC 3.1.1.45). Catalysed by carboxymethylenebutenolidase: D9V35_08515.
* trans-4-Carboxymethylenebut-2-en-4-olide <=> 2-Maleylacetate. trans-4-Carboxymethylenebut-2-en-4-olide + H2O <=> 2-Maleylacetate (R06838, EC 3.1.1.45). Catalysed by carboxymethylenebutenolidase: D9V35_08515.
* 2,5-Dichloro-carboxymethylenebut-2-en-4-olide <=> 2,5-Dichloro-4-oxohex-2-enedioate. 2,5-Dichloro-carboxymethylenebut-2-en-4-olide + H2O <=> 2,5-Dichloro-4-oxohex-2-enedioate (R06835, EC 3.1.1.45). Catalysed by carboxymethylenebutenolidase: D9V35_08515.
* 1-Hydroxymethylnaphthalene <=> 1-Naphthaldehyde. 1-Hydroxymethylnaphthalene + NAD+ <=> 1-Naphthaldehyde + NADH + H+ (R06917, EC 1.1.1.1). Catalysed by S-(hydroxymethyl)glutathione dehydrogenase / alcohol dehydrogenase: D9V35_00370; alcohol dehydrogenase: D9V35_07435.
* (2-Naphthyl)methanol <=> 2-Naphthaldehyde. (2-Naphthyl)methanol + NAD+ <=> 2-Naphthaldehyde + NADH + H+ (R06927, EC 1.1.1.1). Catalysed by S-(hydroxymethyl)glutathione dehydrogenase / alcohol dehydrogenase: D9V35_00370; alcohol dehydrogenase: D9V35_07435.
* Trinitrotoluene <=> 4-Hydroxylamino-2,6-dinitrotoluene. Trinitrotoluene + 2 NADPH + 2 H+ <=> 4-Hydroxylamino-2,6-dinitrotoluene + 2 NADP+ + H2O (R08014, EC 1.-.-.-). Catalysed by nitroreductase / dihydropteridine reductase: D9V35_02620; N-ethylmaleimide reductase: D9V35_05820, D9V35_05825.
* Trinitrotoluene <=> 4-Hydroxylamino-2,6-dinitrotoluene. Trinitrotoluene + 2 NADH + 2 H+ <=> 4-Hydroxylamino-2,6-dinitrotoluene + 2 NAD+ + H2O (R08017, EC 1.-.-.-). Catalysed by nitroreductase / dihydropteridine reductase: D9V35_02620; N-ethylmaleimide reductase: D9V35_05820, D9V35_05825.
* Trinitrotoluene <=> 2-Hydroxylamino-4,6-dinitrotoluene. Trinitrotoluene + 2 NADH + 2 H+ <=> 2-Hydroxylamino-4,6-dinitrotoluene + 2 NAD+ + H2O (R08042, EC 1.-.-.-). Catalysed by nitroreductase / dihydropteridine reductase: D9V35_02620; N-ethylmaleimide reductase: D9V35_05820, D9V35_05825.
* 5-Fluoromuconolactone <=> 2-Maleylacetate. 5-Fluoromuconolactone + H2O <=> 2-Maleylacetate + Hydrofluoric acid (R08120, EC 3.1.1.45). Catalysed by carboxymethylenebutenolidase: D9V35_08515.
* 4-Fluoromuconolactone <=> 2-Maleylacetate. 4-Fluoromuconolactone + H2O <=> 2-Maleylacetate + Hydrofluoric acid (R08121, EC 3.1.1.45). Catalysed by carboxymethylenebutenolidase: D9V35_08515.
* 2,3,5-Trichlorodienelactone <=> 2,3,5-Trichloromaleylacetate. 2,3,5-Trichlorodienelactone + H2O <=> 2,3,5-Trichloromaleylacetate (R09136, EC 3.1.1.45). Catalysed by carboxymethylenebutenolidase: D9V35_08515.
* 3-Chloro-2-methyldienelactone <=> 3-Chloro-2-methylmaleylacetate. 3-Chloro-2-methyldienelactone + H2O <=> 3-Chloro-2-methylmaleylacetate (R09220, EC 3.1.1.45). Catalysed by carboxymethylenebutenolidase: D9V35_08515.
* 2-Chloro-5-methyl-cis-dienelactone <=> 2-Chloro-5-methylmaleylacetate. 2-Chloro-5-methyl-cis-dienelactone + H2O <=> 2-Chloro-5-methylmaleylacetate (R09222, EC 3.1.1.45). Catalysed by carboxymethylenebutenolidase: D9V35_08515.
* 1D-chiro-Inositol <=> 1-Keto-D-chiro-inositol. 1D-chiro-Inositol + NAD+ <=> 1-Keto-D-chiro-inositol + NADH + H+ (R09951, EC 1.1.1.369). Catalysed by myo-inositol 2-dehydrogenase / D-chiro-inositol 1-dehydrogenase: D9V35_00255.

## Other genes on the map
* D9V35_01955: 2Fe-2S ferredoxin [K04755]

## Modules complete in this genome
* Pentose phosphate pathway (Pentose phosphate cycle) (M00004)
* Pentose phosphate pathway, oxidative phase, glucose-6P => ribulose-5P (M00006)
* Pentose phosphate pathway, non-oxidative phase, fructose-6P => ribose-5P (M00007)
* Phosphate acetyltransferase-acetate kinase pathway, acetyl-CoA => acetate (M00579)
